One subsystem of 571.706 (emmamglass/ProbioticsAndWomensHealth), a genome-scale metabolic model of Klebsiella oxytoca: 22 reactions and 49 genes.
The model file names no subsystems; reactions are grouped by the subsystem or pathway that their identifiers have in BiGG, VMH, KEGG or MetaCyc, so a group may be only a fragment of its pathway.
The model names genes by KEGG entries, such as amah:DLM_0435. These are probably homologs, not this organism's own genes.

- (R)-S-Lactoylglutathione + H2O <=> GSH + D-Lactate + H+ in the cytosol. Glyoxalase Ii (EC 3.1.2.6), encoded by amah:DLM_0435 or koc:AB185_30770 or roc:HF520_14930 or srg:XF24_00487 or koe:A225_2057 or sam:MW1497 or dwd:DSCW_49940.
- (R)-S-Lactoylglutathione <=> 2-Oxopropanal + GSH in the cytosol. (R)-S-Lactoylglutathione methylglyoxal-lyase (isomerizing) (EC 4.4.1.5), encoded by kom:HR38_00465 or kox:KOX_22260 or svt:SVTN_13070 or kox:KOX_22100 or lyz:DCE79_06700 or bme:BMEI0164.
- D-Lactaldehyde + NAD <=> NADH + H+ + 2-Oxopropanal in the cytosol. D-Lactaldehyde Dehydrogenase (EC 1.1.1.21, 1.1.1.78, 1.1.1.79), encoded by koe:A225_2272 or koe:A225_4496.
- H2O + NAD + 2-Oxopropanal <=> NADH + Pyruvate + 2 H+ in the cytosol. Aldehyde Dehydrogenase (EC 1.2.1.22, 1.2.1.23, 1.2.1.3), encoded by kom:HR38_17865.
- NTP + Pyruvate <=> NDP + Phosphoenolpyruvate + H+ in the cytosol. NTP:pyruvate O2-phosphotransferase (EC 2.7.1.40), encoded by kox:KOX_22750 or kox:KOX_23870.
- H2O + CO2 + Phosphoenolpyruvate <=> Phosphate + Oxaloacetate + H+ in the cytosol. Phosphoenolpyruvate Carboxylase (EC 4.1.1.31), encoded by kox:KOX_07360.
- Oxaloacetate + H+ => CO2 + Pyruvate in the cytosol. Oxaloacetate Carboxy-Lyase (Pyruvate-Forming) (EC 1.1.1.38, 1.1.1.40, 4.1.1.112), encoded by sem:STMDT12_C08190 or kom:HR38_02505 or salz:EOS98_02520 or senb:BN855_7380 or setu:STU288_10580 or see:SNSL254_A0831.
- CoA + Pyruvate <=> Acetyl-CoA + Formate in the cytosol. Pyruvate Formate Lyase (EC 2.3.1.54), encoded by klw:DA718_17690 or koe:A225_1876 or kox:KOX_15975 or pca:Pcar_1397 or psts:E05_10490.
- CoA + Acetyl adenylate <=> AMP + Acetyl-CoA + H+ in the cytosol. Acetyl Adenylate:Coa Acetyltransferase (EC 6.2.1.1), encoded by hyb:Q5W_03760 or kox:KOX_08465.
- H2O + Acetyl-CoA => CoA + Acetate + H+ in the cytosol. Acetyl-CoA hydrolase (EC 3.1.2.1), encoded by lbi:LEPBI_I0851.
- ATP + Acetate => Acetyl adenylate + PPi in the cytosol. ATP:acetate adenylyltransferase (EC 6.2.1.1), encoded by hyb:Q5W_03760 or kox:KOX_08465.
- Acetyl-CoA + Propionate <=> Acetate + Propionyl-CoA in the cytosol. Acetyl-CoA:propanoate CoA-transferase (EC 2.8.3.1), encoded by koy:J415_07695.
- Ferricytochrome b1 + H2O + Pyruvate <=> Ferrocytochrome b1 + CO2 + Acetate + 2 H+ in the cytosol. Pyruvate:Ubiquinone Oxidoreductase (EC 1.2.5.1), encoded by koc:AB185_26660.
- H2O + Acetyl-CoA + Glyoxalate => CoA + H+ + L-Malate in the cytosol. Malate Synthase (EC 2.3.3.9, 4.1.3.2), encoded by koe:A225_0272.
- NAD + L-Malate <=> NADH + CO2 + Pyruvate in the cytosol. 'malic' enzyme (EC 1.1.1.38, 1.1.1.39), encoded by kox:KOX_20115 or cyi:CBM981_0512.
- NAD + D-Lactate <=> NADH + Pyruvate + H+ in the cytosol. D-Lactate Dehydrogenase (EC 1.1.1.28), encoded by koe:A225_2705 or kox:KOX_25620 or rhd:R2APBS1_3282.
- H2O + ATP + Pyruvate => Phosphate + AMP + Phosphoenolpyruvate + 3 H+ in the cytosol. ATP:pyruvate, water phosphotransferase (EC 2.7.9.2), encoded by kox:KOX_22850 or psts:E05_12450.
- 2 Cytochrome c3+ + L-Lactate <=> Pyruvate + 2 H+ + 2 Cytochrome c2+ in the cytosol. L-Lactate Dehydrogenase (Ferricytochrome) (EC 1.1.2.3), encoded by kok:KONIH1_28325.
- NADP + L-Malate <=> NADPH + CO2 + Pyruvate in the cytosol. Malate Dehydrogenase (Oxaloacetate Decarboxylating) (Nadp+) (EC 1.1.1.40), encoded by kox:KOX_27030.
- FAD + L-Malate <=> Oxaloacetate + FADH2 in the cytosol. (S)-Malate:(acceptor) oxidoreductase (EC 1.1.5.4), encoded by kom:HR38_19985 or koc:AB185_16035.
- H2O + Acetylphosphate => Phosphate + Acetate + H+ in the cytosol. Acylphosphatase (EC 3.6.1.7), encoded by pecq:AD017_30410 or kox:KOX_16295.
- H2O + NAD + L-Lactaldehyde <=> NADH + 2 H+ + L-Lactate in the cytosol. (S)-lactaldehyde:NAD+ oxidoreductase (EC 1.2.1.-, 1.2.1.21, 1.2.1.22), encoded by kom:HR38_17865.

Subsystem: Pyruvate metabolism